One subsystem of KBase model GCF_000800295.1, a genome-scale metabolic model of Parvimonas micra: 12 reactions and 3 genes.
The model file names no subsystems; reactions are grouped by the subsystem or pathway that their identifiers have in BiGG, VMH, KEGG or MetaCyc, so a group may be only a fragment of its pathway.

- ATP + PAN ⇌ ADP + H+ + 4-phosphopantothenate in the cytosol. ATP:pantothenate 4'-phosphotransferase (EC 2.7.1.33), encoded by NW74_RS04635. KEGG R03018.
- CTP + L-Cysteine + 4-phosphopantothenate → PPi + CMP + 2 H+ + (R)-4'-Phosphopantothenoyl-L-cysteine in the cytosol. (R)-4'-Phosphopantothenate:L-cysteine ligase (EC 6.3.2.5), encoded by NW74_RS06110. KEGG R04231.
- H+ + (R)-4'-Phosphopantothenoyl-L-cysteine → CO2 + Phosphopantetheine in the cytosol. N-[(R)-4'-Phosphopantothenoyl]-L-cysteine carboxy-lyase (EC 4.1.1.36), encoded by NW74_RS06110. KEGG R03269.
- ATP + Phosphopantetheine ⇌ PPi + Dephospho-CoA in the cytosol. ATP:pantetheine-4'-phosphate adenylyltransferase (EC 2.7.7.3), encoded by NW74_RS03655. KEGG R03035.
- ATP + Dephospho-CoA → ADP + CoA + H+ in the cytosol. ATP:dephospho-CoA 3'-phosphotransferase (EC 2.7.1.24), no gene assigned. KEGG R00130.
- 2 H+ + Phosphopantetheine + apo-ACP → H2O + ACP in the cytosol. [Acyl-carrier-protein] 4'-pantetheine-phosphohydrolase (EC 3.1.4.14), no gene assigned. KEGG R01623.
- ATP + L-Cysteine + 4-phosphopantothenate → PPi + AMP + 2 H+ + (R)-4'-Phosphopantothenoyl-L-cysteine in the cytosol. (R)-4'-Phosphopantothenate:L-cysteine ligase (EC 6.3.2.5, 6.3.2.51), encoded by NW74_RS06110. KEGG R04230.
- 2 Pyruvate + H+ → CO2 + ALCTT in the cytosol. pyruvate:pyruvate acetaldehydetransferase (decarboxylating) (EC 2.2.1.6), no gene assigned. KEGG R00006.
- NADPH + H+ + ALCTT → NADP + 2,3-Dihydroxy-isovalerate in the cytosol. 2,3-Dihydroxy-3-methylbutanoate:NADP+ oxidoreductase (isomerizing) (EC 1.1.1.86), no gene assigned. KEGG R03051.
- 2,3-Dihydroxy-isovalerate → H2O + 3-Methyl-2-oxobutanoate in the cytosol. 2,3-Dihydroxy-3-methylbutanoate hydro-lyase (EC 4.2.1.9), no gene assigned. KEGG R01209.
- H2O + 3-Methyl-2-oxobutanoate + 5-10-Methylenetetrahydrofolate → Tetrahydrofolate + 2-Dehydropantoate in the cytosol. 5,10-Methylenetetrahydrofolate:3-methyl-2-oxobutanoate hydroxymethyltransferase (EC 2.1.2.11), no gene assigned. KEGG R01226.
- NADPH + H+ + 2-Dehydropantoate → NADP + Pantoate in the cytosol. (R)-Pantoate:NADP+ 2-oxidoreductase (EC 1.1.1.169), no gene assigned. KEGG R02472.

Subsystem: Pantothenate and CoA biosynthesis